AGORA2 Acinetobacter baumannii OIFC087: Methionine and cysteine metabolism
Organism: Acinetobacter baumannii OIFC087
22 reactions and 24 genes.

1. O-Acetyl-L-homoserine acetate-lyase, EC 2.5.1.49
   O-Acetyl-L-homoserine + Reduced thioredoxin + thiosulfate(2-) ⇌ Acetate + H+ + L-homocysteine + Sulfite + Oxidized thioredoxin  (cytosol)
   Genes: ACIN5087_RS06070 or ACIN5087_RS20265

2. cysteine synthase (Thiosulfate), EC 2.5.1.47
   O-Acetyl-L-serine + Reduced thioredoxin + thiosulfate(2-) ⇌ Acetate + L-cysteine + H+ + Sulfite + Oxidized thioredoxin  (cytosol)
   Genes: ACIN5087_RS06940

3. Cysteine Desulfhydrase, EC 4.4.1.1
   L-cysteine + H2O → Hydrogen sulfide + Ammonium + Pyruvate  (cytosol)
   Genes: ACIN5087_RS08700

4. O-acetylhomoserine (thiol)-lyase, EC 2.5.1.49
   O-Acetyl-L-homoserine + Hydrogen sulfide → Acetate + H+ + L-homocysteine  (cytosol)
   Genes: 903929.3.215.peg or 903929.3.3133.peg

5. Adenosylhomocysteinase, EC 3.3.1.1
   S-Adenosyl-L-homocysteine + H2O ⇌ Adenosine + L-homocysteine  (cytosol)
   Genes: ACIN5087_RS21020

6. Cystathionine Beta-Synthase, EC 4.2.1.22
   L-homocysteine + L-serine → L-cystathionine + H2O  (cytosol)
   Genes: 903929.3.1426_7.peg or 903929.3.399_5.peg

7. cystathionine b-lyase, EC 4.4.1.8
   L-cystathionine + H2O → L-homocysteine + Ammonium + Pyruvate  (cytosol)
   Genes: 903929.3.760_18.peg

8. homocysteine S-methyltransferase, EC 2.1.1.10
   S-Adenosyl-L-methionine + L-homocysteine → S-Adenosyl-L-homocysteine + H+ + L-methionine  (cytosol)
   Genes: 903929.3.1967.peg

9. Methyltransferase, EC 2.1.1.-
   5 Methyltetrahydropteroyltri L glutamate + S-Adenosyl-L-homocysteine + H+ ⇌ S-Adenosyl-L-methionine + Tetrahydropteroyltri L glutamate  (cytosol)
   Genes: ACIN5087_RS10470

10. S-adenosylhomocysteine nucleosidase reversible, EC 3.2.2.9
   S-Adenosyl-L-homocysteine + H2O ⇌ Adenine + S-Ribosyl-L-homocysteine  (cytosol)
   Genes: ACIN5087_RS12940 and ACIN5087_RS12940

11. Methionine Adenosyltransferase, EC 2.5.1.6
   ATP + H2O + L-methionine → S-Adenosyl-L-methionine + phosphate + Diphosphate  (cytosol)
   Genes: ACIN5087_RS22930

12. L-methionine-S-oxide reductase, reversible, EC 1.8.4.13, 1.8.4.14
   L-Methionine Sulfoxide + Reduced thioredoxin ⇌ H2O + L-methionine + Oxidized thioredoxin  (cytosol)
   Genes: ACIN5087_RS11355

13. Homocysteine Methyltransferase, EC 2.1.1.10
   L-homocysteine + S-Methyl-L-methionine → H+ + 2 L-methionine  (cytosol)
   Genes: ACIN5087_RS14630

14. Methionine Synthase, EC 2.1.1.13
   5-Methyltetrahydrofolate + L-homocysteine → H+ + L-methionine + 5,6,7,8-Tetrahydrofolate  (cytosol)
   Genes: 903929.3.1925.peg

15. 5 methyltetrahydropteroyltriglutamate homocysteine S methyltransferase, EC 2.1.1.14
   5 Methyltetrahydropteroyltri L glutamate + L-homocysteine → L-methionine + Tetrahydropteroyltri L glutamate  (cytosol)
   Genes: 903929.3.1111_18.peg

16. cysteine synthase, EC 2.5.1.47
   O-Acetyl-L-serine + Hydrogen sulfide → Acetate + L-cysteine + H+  (cytosol)
   Genes: 903929.3.1426_7.peg or 903929.3.399_5.peg

17. O-succinylhomoserine lyase (H2S), irreversible, EC 4.2.99.9
   Hydrogen sulfide + O-Succinyl-L-homoserine → H+ + L-homocysteine + Succinate  (cytosol)
   Genes: ACIN5087_RS06070 or ACIN5087_RS20265

18. homoserine O-succinyltransferase, EC 2.3.1.46
   L-homoserine + Succinyl-CoA → CoA + O-Succinyl-L-homoserine  (cytosol)
   Genes: 903929.3.1307.peg

19. RE3009C
   Phosphoadenosine phosphosulfate + Reduced thioredoxin → 2 H+ + adenosine 3,5-bismonophosphate(4-) + Sulfite + Oxidized thioredoxin  (cytosol)
   Genes: ACIN5087_RS18605 and ACIN5087_RS18605

20. Serine acetyltransferase (EC 2.3.1.30)
   Acetyl-CoA + L-serine → O-Acetyl-L-serine + CoA  (cytosol)
   Genes: 903929.3.3606_1.peg or 903929.3.683_1.peg

21. 2-keto-4-methylthiobutyrate transamination, EC 2.6.1.5, 2.6.1.57
   2-keto-4-methylthiobutyrate + L-glutamate → 2-Oxoglutarate + L-methionine  (cytosol)
   Genes: ACIN5087_RS21565

22. L-Serine Ammonia-Lyase Ec:4.3.1.17
   L-serine → Ammonium + Pyruvate  (cytosol)
   Genes: ACIN5087_RS07790 and ACIN5087_RS07790